AGORA2 Staphylococcus aureus subsp aureus 118: Pentose phosphate pathway
Organism: Staphylococcus aureus subsp aureus 118
20 reactions and 18 genes.

- ATP + 2-deoxy-D-ribose → 2-deoxy-D-ribose 5-phosphate(2-) + ADP + H+ in the cytosol. Deoxyribokinase (EC 2.7.1.15), encoded by OOI_RS0113340. Rhea 30874; KEGG R02750; MetaNetX MNXR97781.
- 2-deoxy-D-ribose 5-phosphate(2-) ⇌ Acetaldehyde + Glyceraldehyde 3-phosphate in the cytosol. 2-Deoxy-D-ribose-5-phosphate acetaldehyde-lyase (EC 4.1.2.4), encoded by OOI_RS0114180. MetaNetX MNXR50871.
- Glyceraldehyde 3-phosphate + Sedoheptulose 7-phosphate ⇌ D-Erythrose 4-phosphate + D-Fructose 6-phosphate in the cytosol. Transaldolase (EC 2.2.1.2), encoded by 1144271.3.1547_41.peg. KEGG R01827; MetaNetX MNXR104715.
- Sedoheptulose 1,7-bisphosphate ⇌ Dihydroxyacetone phosphate + D-Erythrose 4-phosphate in the cytosol. Sedoheptulose 1,7-bisphosphate D-glyceraldehyde-3-phosphate-lyase (EC 4.1.2.13), encoded by OOI_RS0101915 or OOI_RS0111935. MetaNetX MNXR2186.
- D-Erythrose 4-phosphate + D-xylulose 5-phosphate(2-) ⇌ D-Fructose 6-phosphate + Glyceraldehyde 3-phosphate in the cytosol. Transketolase (EC 2.2.1.1), encoded by 1144271.3.54_42.peg. KEGG R01830; MetaNetX MNXR104869.
- alpha-D-Ribose 5-phosphate + D-xylulose 5-phosphate(2-) ⇌ Glyceraldehyde 3-phosphate + Sedoheptulose 7-phosphate in the cytosol. Transketolase (EC 2.2.1.1), encoded by 1144271.3.54_42.peg. MetaNetX MNXR104868.
- ATP + Sedoheptulose 7-phosphate → ADP + H+ + Sedoheptulose 1,7-bisphosphate in the cytosol. ATPSedoheptulose 7-phosphate 1-phosphotransferase (EC 2.7.1.11), encoded by OOI_RS0101125. MetaNetX MNXR4174.
- 2-Deoxy-D-ribose 1-phosphate ⇌ 2-deoxy-D-ribose 5-phosphate(2-) in the cytosol. 2-Deoxy-D-Ribose 1-Phosphate 1, 5-Phosphomutase Ec:5.4.2.7, encoded by OOI_RS0105090. MetaNetX MNXR4396.
- D-Glucose 6-phosphate + NADP+ → 6-phospho-D-glucono-1,5-lactone + H+ + NADPH in the cytosol. glucose 6-phosphate dehydrogenase, encoded by OOI_RS0112230.
- 6-phospho-D-glucono-1,5-lactone + H2O → 6-Phospho-D-gluconate + H+ in the cytosol. 6-Phosphogluconolactonase (EC 3.1.1.31), encoded by 1144271.3.1933_32.peg. Rhea 12559; KEGG R02035; MetaNetX MNXR102539.
- 6-Phospho-D-gluconate + NADP+ → CO2 + NADPH + D-ribulose 5-phosphate(2-) in the cytosol. Phosphogluconate Dehydrogenase (EC 1.1.1.351, 1.1.1.44), encoded by 1144271.3.1415_18.peg. Rhea 10119; KEGG R01528; MetaNetX MNXR100389.
- D-ribulose 5-phosphate(2-) ⇌ D-xylulose 5-phosphate(2-) in the cytosol. Ribulose 5-Phosphate 3-Epimerase (EC 5.1.3.1), encoded by OOI_RS0100990. KEGG R01529; MetaNetX MNXR104083.
- alpha-D-Ribose 5-phosphate ⇌ D-ribulose 5-phosphate(2-) in the cytosol. Ribose-5-Phosphate Isomerase (EC 5.3.1.6), encoded by OOI_RS0101670. MetaNetX MNXR104084.
- ATP + D-gluconate → 6-Phospho-D-gluconate + ADP + H+ in the cytosol. gluconokinase (EC 2.7.1.12), encoded by OOI_RS0111390. Rhea 19436; KEGG R01737; MetaNetX MNXR100390.
- alpha-D-Ribose 1-phosphate ⇌ alpha-D-Ribose 5-phosphate in the cytosol. Phosphopentomutase (EC 5.4.2.-, 5.4.2.2, 5.4.2.7), encoded by OOI_RS0105090. MetaNetX MNXR103115.
- ATP + alpha-D-Ribose 5-phosphate ⇌ AMP + H+ + 5-Phospho-alpha-D-ribose 1-diphosphate in the cytosol. Phosphoribosylpyrophosphate Synthetase (EC 2.7.6.1), encoded by OOI_RS0110020. MetaNetX MNXR103215.
- ATP + D-ribose → ADP + H+ + alpha-D-Ribose 5-phosphate in the cytosol. Ribokinase (EC 2.7.1.15), encoded by OOI_RS0113340. MetaNetX MNXR103431.
- ATP + D-ribulose → ADP + H+ + D-ribulose 5-phosphate(2-) in the cytosol. D-Ribulokinase (EC 2.7.1.47), encoded by OOI_RS0113760.
- ATP + L-Ribulose → ADP + H+ + L-Ribulose 5-phosphate in the cytosol. L-ribulokinase (L-ribulose) (EC 2.7.1.16), encoded by OOI_RS0113760. MetaNetX MNXR5448.
- NAD+ + xylitol ⇌ H+ + NADH + D-xylulose in the cytosol. Xylitol Dehydrogenase (D-Xyulose-Forming) (EC 1.1.1.9), encoded by OOI_RS0113430 or OOI_RS0113410. MetaNetX MNXR84426.

Genes: OOI_RS0113340, OOI_RS0114180, OOI_RS0101915, OOI_RS0111935, OOI_RS0112230, 1144271.3.1415_18.peg, OOI_RS0111390, OOI_RS0101125, 1144271.3.1933_32.peg, OOI_RS0105090, OOI_RS0110020, OOI_RS0113760, OOI_RS0100990, OOI_RS0101670, 1144271.3.1547_41.peg, 1144271.3.54_42.peg, OOI_RS0113430, OOI_RS0113410